AGORA2 Intestinimonas nov ERR1022454: Peptide metabolism
Organism: Intestinimonas nov ERR1022454
18 reactions and 3 genes.
Reactions are grouped by the subsystem they have in other AGORA2 strains.

reaction | equation | compartment | EC | gene rule | PMID
Hydrolysis of L-alanyl-L-aspartate | L-alanyl-L-aspartate + H2O ⇌ L-alanine + L-aspartate | cytoplasm | 3.4.11.23 | ERR1022454.contigs.RAST.CDS.2520 or ERR1022454.contigs.RAST.CDS.1287 or ERR1022454.contigs.RAST.CDS.367 | -
Hydrolysis of L-alanyl-L-glutamine | L-alanyl-L-glutamine + H2O ⇌ L-alanine + L-glutamine | cytoplasm | 3.4.11.23 | ERR1022454.contigs.RAST.CDS.2520 or ERR1022454.contigs.RAST.CDS.367 or ERR1022454.contigs.RAST.CDS.1287 | -
Hydrolysis of L-alanyl-L-glutamate | L-alanyl-L-glutamate + H2O ⇌ L-alanine + L-glutamate | cytoplasm | 3.4.11.23 | ERR1022454.contigs.RAST.CDS.2520 or ERR1022454.contigs.RAST.CDS.1287 or ERR1022454.contigs.RAST.CDS.367 | -
Hydrolysis of L-alanylglycine | L-alanylglycine + H2O ⇌ L-alanine + Glycine | cytoplasm | 3.4.11.23 | ERR1022454.contigs.RAST.CDS.2520 or ERR1022454.contigs.RAST.CDS.367 or ERR1022454.contigs.RAST.CDS.1287 | -
Hydrolysis of L-alanyl-L-histidine | L-alanyl-L-histidine + H2O ⇌ L-alanine + L-histidine | cytoplasm | 3.4.11.23 | ERR1022454.contigs.RAST.CDS.2520 or ERR1022454.contigs.RAST.CDS.1287 or ERR1022454.contigs.RAST.CDS.367 | -
Hydrolysis of L-alanyl-L-leucine | L-alanyl-L-leucine + H2O ⇌ L-alanine + L-leucine | cytoplasm | 3.4.11.23 | ERR1022454.contigs.RAST.CDS.2520 or ERR1022454.contigs.RAST.CDS.367 or ERR1022454.contigs.RAST.CDS.1287 | -
Hydrolysis of L-alanyl-L-threonine | L-alanyl-L-threonine + H2O ⇌ L-alanine + L-threonine | cytoplasm | 3.4.11.23 | ERR1022454.contigs.RAST.CDS.2520 or ERR1022454.contigs.RAST.CDS.1287 or ERR1022454.contigs.RAST.CDS.367 | -
Hydrolysis of L-methionyl-L-alanine | H2O + L-methionyl-L-alanine ⇌ L-alanine + L-methionine | cytoplasm | 3.4.11.23 | ERR1022454.contigs.RAST.CDS.2520 or ERR1022454.contigs.RAST.CDS.1287 or ERR1022454.contigs.RAST.CDS.367 | -
Hydrolysis of Glycyl-L-methionine | Glycyl-L-methionine + H2O ⇌ Glycine + L-methionine | cytoplasm | 3.4.11.23 | ERR1022454.contigs.RAST.CDS.2520 or ERR1022454.contigs.RAST.CDS.367 or ERR1022454.contigs.RAST.CDS.1287 | -
Hydrolysis of Glycyl-L-asparagine | Glycyl-L-asparagine + H2O ⇌ L-asparagine + Glycine | cytoplasm | 3.4.11.23 | ERR1022454.contigs.RAST.CDS.2520 or ERR1022454.contigs.RAST.CDS.367 or ERR1022454.contigs.RAST.CDS.1287 | -
Hydrolysis of Glycyl-L-aspartate | Glycyl-L-aspartate + H2O ⇌ L-aspartate + Glycine | cytoplasm | 3.4.11.23 | ERR1022454.contigs.RAST.CDS.2520 or ERR1022454.contigs.RAST.CDS.1287 or ERR1022454.contigs.RAST.CDS.367 | -
Hydrolysis of Glycyl-L-glutamine | Glycyl-L-glutamine + H2O ⇌ L-glutamine + Glycine | cytoplasm | 3.4.11.23 | ERR1022454.contigs.RAST.CDS.2520 or ERR1022454.contigs.RAST.CDS.1287 or ERR1022454.contigs.RAST.CDS.367 | -
Hydrolysis of Glycyl-L-glutamate | Glycyl-L-glutamate + H2O ⇌ L-glutamate + Glycine | cytoplasm | 3.4.11.23 | ERR1022454.contigs.RAST.CDS.2520 or ERR1022454.contigs.RAST.CDS.1287 or ERR1022454.contigs.RAST.CDS.367 | -
Hydrolysis of Glycylleucine | Glycylleucine + H2O ⇌ Glycine + L-leucine | cytoplasm | 3.4.11.2 | ERR1022454.contigs.RAST.CDS.2520 or ERR1022454.contigs.RAST.CDS.367 or ERR1022454.contigs.RAST.CDS.1287 | -
Hydrolysis of Glycylphenylalanine | Glycylphenylalanine + H2O ⇌ Glycine + L-phenylalanine | cytoplasm | 3.4.11.2 | ERR1022454.contigs.RAST.CDS.2520 or ERR1022454.contigs.RAST.CDS.1287 or ERR1022454.contigs.RAST.CDS.367 | -
Hydrolysis of Prolylglycine | Glycylproline + H2O ⇌ Glycine + L-proline | cytoplasm | 3.4.13.18 | ERR1022454.contigs.RAST.CDS.2520 or ERR1022454.contigs.RAST.CDS.367 or ERR1022454.contigs.RAST.CDS.1287 | -
Hydrolysis of Glycyl-L-tyrosine | Glycyl-L-tyrosine + H2O ⇌ Glycine + L-tyrosine | cytoplasm | 3.4.11.23 | ERR1022454.contigs.RAST.CDS.2520 or ERR1022454.contigs.RAST.CDS.367 or ERR1022454.contigs.RAST.CDS.1287 | -
Gly-Cys aminopeptidase | Gly-Cys + H2O → L-cysteine + Glycine | cytoplasm | - | ERR1022454.contigs.RAST.CDS.2520 or ERR1022454.contigs.RAST.CDS.367 or ERR1022454.contigs.RAST.CDS.1287 | -

Genes: ERR1022454.contigs.RAST.CDS.2520, ERR1022454.contigs.RAST.CDS.1287, ERR1022454.contigs.RAST.CDS.367